Ubiquinone and other terpenoid-quinone biosynthesis in Ruminococcus bromii
Subsystem of Ruminococcus_bromii (ChildrenGutMicrobialGEMs), a genome-scale metabolic model of Ruminococcus bromii. It holds 10 reactions.

reaction | equation | compartment | EC | gene rule | PMID
L-Tyrosine:2-oxoglutarate aminotransferase | 2-Oxoglutarate + L-Tyrosine <=> L-Glutamate + p-hydroxyphenylpyruvate | cyrosol | 2.6.1.1 | - | -
rxn03397 | S-Adenosyl-L-methionine + 2-Octaprenyl-6-methoxy-1,4-benzoquinone => H+ + S-Adenosyl-homocysteine + 2-Octaprenyl-3-methyl-6-methoxy-1,4-benzoquinone | cyrosol | 2.1.1.- | unknown gene | -
2-Octaprenyl-3-methyl-6-methoxy-1,4-benzoquinone ,NADPH2:oxygen | NADPH + O2 + 2-Octaprenyl-3-methyl-6-methoxy-1,4-benzoquinone => H2O + NADP + 2-Octaprenyl-3-methyl-5-hydroxy-6-methoxy-1,4-benzoquinone | cyrosol | 1.14.13.- | unknown gene | -
3-demethylubiquinone-9 3-o-methyltransferase | S-Adenosyl-L-methionine + 2-Octaprenyl-3-methyl-5-hydroxy-6-methoxy-1,4-benzoquinone => S-Adenosyl-homocysteine + Ubiquinone-8 | cyrosol | 2.1.1.64 | unknown gene | -
Chorismate hydroxymutase | Chorismate => Isochorismate | cyrosol | 5.4.4.2 | unknown gene | -
O-succinylbenzoate-CoA synthase | SHCHC => H2O + Succinylbenzoate | cyrosol | 4.2.1.- | unknown gene | -
O-Succinylbenzoate:CoA ligase (AMP-forming) | H+ + ATP + CoA + Succinylbenzoate => PPi + AMP + Succinylbenzoyl-CoA | cyrosol | 6.2.1.26 | unknown gene | -
2-octaprenyl-6-hydroxyphenol methylase | S-Adenosyl-L-methionine + 2-Octaprenyl-6-hydroxyphenol => H+ + S-Adenosyl-homocysteine + 2-Octaprenyl-6-methoxyphenol | cyrosol | 2.1.1.222 | unknown gene | -
Hydroxybenzoate octaprenyltransferase | Farnesylfarnesylgeraniol + 4-Hydroxybenzoate => PPi + 3-Octaprenyl-4-hydroxybenzoate | cyrosol | 2.5.1.- | unknown gene | -
Octaprenyl-hydroxybenzoate decarboxylase | H+ + 3-Octaprenyl-4-hydroxybenzoate => CO2 + 2-Octaprenylphenol | cyrosol | 4.1.1.- | unknown gene | -